1009464.3 (emmamglass/PATHGENN): Reactions with no subsystem
Organism: Gardnerella vaginalis HMP9231
73 reactions and 50 genes.
Identifiers like kst:KSMBR1_2007 are KEGG genes, often of other species, which seem to stand in for this genome's matching genes.

1. 3'(2'),5'-BISPHOSPHATE-NUCLEOTIDASE-RXN, EC 3.1.3.7
   Adenosine 3-5-bisphosphate + H2O -> Phosphate + AMP  (cytosol)
   Genes: kst:KSMBR1_2007 or gvh:HMPREF9231_1063 or dal:Dalk_2742

2. Cyanoglycoside glucohydrolase, EC 3.2.1.21
   Cyanoglycoside + H2O <-> Cyanohydrin + D-Glucose  (cytosol)
   Genes: noa:BKM31_32915 or now:GBF35_11770

3. B-Galactosidase, EC 3.2.1.108, 3.2.1.23
   D-Glucose + Galactose -> LACT + H2O  (cytosol)
   Genes: lrs:PX52LOC_03356 or gvh:HMPREF9231_0275 or bbp:BBPR_0482 or gvh:HMPREF9231_1385 or alus:STSP2_02529

4. Glycodeoxycholate amidohydrolase, EC 3.5.1.24
   Glycodeoxycholate + H2O <-> Deoxycholate + Glycine  (cytosol)
   Genes: metg:HT051_02635

5. Threonine dehydrogenase
   H2O + NAD + L-Threonine <-> NADH + Acetate + Glycine + 2 H+  (cytosol)

6. O3-Acetyl-L-serine acetate-lyase (adding hydrogen sulfide), EC 2.5.1.47, 2.5.1.49
   H2S2O3 + O-Acetyl-L-serine + trdrd <-> Acetate + Sulfite + L-Cysteine + trdox + H+  (cytosol)
   Genes: gvh:HMPREF9231_0553 or pfla:Pflav_073950

7. Hydrogen Sulfide Nadp Oxidoreductase
   3 H2O + NADP + H2S <-> NADPH + 5 H+ + Sulfite  (cytosol)

8. phosphopantothenate-cysteine ligase
   CTP + L-Cysteine + 4-phosphopantothenate -> Phosphate + H+ + CDP + (R)-4'-Phosphopantothenoyl-L-cysteine  (cytosol)

9. CTP:Sedoheptulose 7-phosphate 1-phosphotransferase, EC 2.7.1.11
   CTP + Sedoheptulose7-phosphate <-> H+ + CDP + Sedoheptulose 1,7-bisphosphate  (cytosol)

10. UTP:Sedoheptulose 7-phosphate 1-phosphotransferase, EC 2.7.1.11
   UTP + Sedoheptulose7-phosphate <-> UDP + H+ + Sedoheptulose 1,7-bisphosphate  (cytosol)

11. Protein biosynthesis
   0.5 L-Alanine + 0.25 L-Arginine + 0.5 L-Asparagine + 0.5 L-Aspartate + 0.05 L-Cysteine + 0.25 L-Glutamine + 0.5 L-Glutamate + 0.5 Glycine + 0.05 L-Histidine + 0.5 L-Isoleucine + 0.5 L-Leucine + 0.5 L-Lysine + 0.25 L-Methionine + 0.5 L-Phenylalanine + 0.25 L-Proline + 0.5 L-Serine + 0.5 L-Threonine + 0.05 L-Tryptophan + 0.25 L-Tyrosine + 0.5 L-Valine + H2O + 20 ATP -> Protein biosynthesis + 20 ADP + 20 Phosphate  (cytosol)

12. Biomass Reaction
   0.4 Protein biosynthesis + 0.15 RNA transcription + 0.05 DNA replication + 0.05 Lipid + 0.2 Cofactor Pool + 20 H2O + 20 ATP -> Biomass + 20 ADP + 20 Phosphate  (cytosol)

13. Taurodeoxycholate amidohydrolase, EC 3.5.1.24
   Taurodeoxycholate + H2O <-> Taurine + Deoxycholate  (cytosol)
   Genes: metg:HT051_02635

14. Monocarboxylic acid amide amidohydrolase, EC 3.5.1.4
   Monocarboxylic acid amide + H2O <-> Carboxylic acid + NH3  (cytosol)
   Genes: vei:Veis_0353 or lagg:B0E33_10030

15. 2-dehydro-L-idonate:NADP+ 5-oxidoreductase, EC 1.1.1.274
   2-Dehydro-D-galactonate + NADP <-> 2,5-diketo-D-gluconate + NADPH + H+  (cytosol)
   Genes: gvg:HMPREF0421_20375

16. Alpha-Amylase, Amy3, Putative / 1,4-Alpha-D-Glucan Glucanohydrolase, Putative, EC 3.2.1.1
   Starch <-> Dextrin  (cytosol)
   Genes: gvh:HMPREF9231_1307 or gvh:HMPREF9231_0972

17. Udp Glucose Nad 6 Oxidoreductase
   UDP-glucose + H2O + NAD -> UDPglucuronate + NADH + 4 H+  (cytosol)
   Genes: sst:SSUST3_0748

18. ATP:N-acetyl-D-glucosamine 1-phosphotransferase, EC 2.7.1.162
   N-Acetyl-beta-D-glucosamine + ATP <-> 2-acetamido-2-deoxy-1-O-phosphonato-alpha-D-glucopyranose + ADP + H+  (cytosol)
   Genes: mro:MROS_1678

19. Pled, EC 2.7.7.65
   2 GTP <-> cdiGMP + 2 PPi + 2 H+  (cytosol)
   Genes: bmx:BMS_2753 or pcay:FRD00_28285 or mbu:Mbur_1899 or cap:CLDAP_13880 or gba:J421_2715 or bsed:DN745_08300

20. N-Acetylmuramoyl-Ala amidohydrolase, EC 3.5.1.28
   N-Acetylmuramoyl-Ala + H2O <-> N-Acetyl-D-muramoate + L-Alanine  (cytosol)
   Genes: aft:BBF96_05200 or aur:HMPREF9243_1865 or cth:Cthe_0605 or lpar:FAM21731_01288 or lagl:BEN83_03485

21. biotin carboxylase, EC 6.3.4.14
   ATP + H2CO3 + Holo-[carboxylase] <-> Carboxybiotin-carboxyl-carrier protein + ADP + Phosphate + H+  (cytosol)
   Genes: gvh:HMPREF9231_0303

22. ATP:adenylylsulfate 3'-phosphotransferase, EC 2.7.1.25
   Adenylylselenate + ATP <-> 3'-Phosphoadenylylselenate + ADP + H+  (cytosol)
   Genes: rpe:RPE_1761 or pcay:FRD00_13355 or abq:ABAZ39_06030 or azt:TSH58p_03810

23. CTP:tRNA cytidylyltransferase, EC 2.7.7.72
   CTP + tRNA with a 3' cytidine <-> tRNA with a 3' CC + PPi + H+  (cytosol)
   Genes: chu:CHU_2535

24. ATP:tRNA adenylyltransferase, EC 2.7.7.72
   tRNA with a 3' CC + ATP <-> tRNA with a 3' CCA end + PPi + H+  (cytosol)
   Genes: chu:CHU_2535

25. Udp-Glucose:1,2-Diacyl-3-O-(Alpha-D-Glucopyranosyl)-Sn-Glycerol (1->2) Glucosyltransferase, EC 2.4.1.208
   1,2-Diacyl-3-O-(alpha-D-glucopyranosyl)-sn-glycerol + UDP-glucose <-> Glcalpha1->2Glcalpha1->3acyl2Gro + UDP  (cytosol)
   Genes: fma:FMG_0874

26. Se-Adenosylselenohomocysteine hydrolase, EC 3.3.1.1
   Se-Adenosylselenohomocysteine + H2O <-> Selenohomocysteine + Adenosine  (cytosol)
   Genes: gvh:HMPREF9231_1173

27. dTDPglucose 4-epimerase, EC 5.1.3.2
   dTDPglucose <-> dTDP-galactose  (cytosol)
   Genes: gvh:HMPREF9231_0364 or con:TQ29_09885

28. Os03g0599800 protein, EC 5.4.99.30
   UDP-L-arabinofuranose <-> UDP-L-arabinose  (cytosol)
   Genes: gvg:HMPREF0421_20414 or lacy:A4V08_23345

29. Glucose 6-Phosphate Dehydrogenase (G6P-A), EC 1.1.1.49
   NADP + 6-O-phosphonato-alpha-D-glucopyranose <-> NADPH + H+ + 6-phospho-D-glucono-1-5-lactone  (cytosol)
   Genes: gvg:HMPREF0421_21326

30. (S)-2-Aceto-2-hydroxybutanoate pyruvate-lyase (carboxylating), EC 2.2.1.6
   2-Oxobutyrate + 2-Hydroxyethyl-ThPP <-> 2-Aceto-2-hydroxybutanoate + TPP  (cytosol)
   Genes: gvh:HMPREF9231_0674

31. (S)-2-Acetolactate pyruvate-lyase (carboxylating), EC 2.2.1.6
   2-Hydroxyethyl-ThPP + Pyruvate <-> (2S)-2-hydroxy-2-methyl-3-oxobutanoate + TPP  (cytosol)
   Genes: gvh:HMPREF9231_0674

32. 2-Acetolactate pyruvate-lyase (carboxylating), EC 2.2.1.6
   Pyruvate + 2-Hydroxyethyl-ThPP <-> TPP + ALCTT  (cytosol)
   Genes: gvh:HMPREF9231_0674

33. Lumped Isoleucine Synthesis, EC 1.1.1.86, 4.2.1.9
   NADPH + H+ + 2-Aceto-2-hydroxybutanoate <-> H2O + NADP + 3MOP  (cytosol)

34. tRNA-guanine:queuine tRNA-ribosyltransferase, EC 2.4.2.29
   Base Q + tRNA guanine <-> tRNA queuine + Guanine  (cytosol)
   Genes: gvh:HMPREF9231_0066

35. Fructokinase, EC 2.7.1.1, 2.7.1.4
   ATP + D-Fructose <-> ADP + H+ + D-fructose-6-phosphate  (cytosol)
   Genes: gvh:HMPREF9231_0350

36. Atp:L-Selenomethione S-Adenosyltransferase, EC 2.5.1.6
   H2O + ATP + Selenomethionine <-> Se-Adenosylselenomethionine + Phosphate + PPi + H+  (cytosol)
   Genes: geq:CG018_04705 or gvh:HMPREF9231_0802

37. R05617_c
   14 Farnesylfarnesylgeraniol + 37 1-4-Dihydroxy-2-naphthoate <-> 27 CO2 + 14 PPi + 135 H+ + 47 2dmmq7  (cytosol)
   Genes: gvh:HMPREF9231_0993

38. (R)-2-hydroxybutane-1,2,4-tricarboxylate hydro-lyase [(1R,2S)-1-hydroxybutane-1,2,4-tricarboxylate-forming], EC 4.2.1.114
   Homocitrate <-> Homoisocitrate  (cytosol)

39. protoporphyrinogen oxidase anaerobic
   ProtoporphyrinogenIX <-> 6 H+ + Protoporphyrin  (cytosol)

40. Protoporphyrinogen oxidase, EC 1.3.3.4
   3 O2 + 6 H+ + ProtoporphyrinogenIX <-> 6 H2O + Protoporphyrin  (cytosol)

41. Deoxycytidine kinase, EC 2.7.1.74
   ATP + Deoxycytidine -> H+ + dCMP + dGDP  (cytosol)

42. Deoxycytidine kinase, EC 2.7.1.74
   dGTP + Deoxycytidine <-> ADP + H+ + dCMP  (cytosol)

43. RNA transcription
   0.5 CTP + 0.5 UTP + 2 ATP + 0.5 GTP + H2O -> RNA transcription + 2 ADP + 2 Phosphate + PPi  (cytosol)

44. Sodium Pump, EC 3.6.3.9, 7.2.2.l
   2 K+ [extracellular] + 3 Na+ [extracellular] + H2O [extracellular] + ATP [cytosol] <-> 2 K+ [cytosol] + 3 Na+ [cytosol] + ADP [cytosol] + Phosphate [cytosol] + H+ [cytosol]

45. palmitoyl-UDP-glucosyltransferase (monoglucosyl)
   1,2-Diacyl-sn-glycerol dihexadecanoyl + UDP-glucose <-> UDP + Monoglucosyl-1,2 dipalmitoylglycerol  (cytosol)

46. palmitoyl-UDP-glucosyltransferase (diglucosyl)
   Monoglucosyl-1,2 dipalmitoylglycerol + UDP-glucose <-> Diglucosyl-1,2 dipalmitoylglycerol + UDP  (cytosol)

47. Lipid composition
   0.005 Phosphatidylglycerophosphate ditetradecanoyl + 0.005 Phosphatidylglycerophosphate dihexadecanoyl + 0.005 Phosphatidylglycerol dioctadecanoyl + 0.005 Diglucosyl-1,2 dipalmitoylglycerol + 0.005 Diglucosyl-1,2 dimyristoylglycerol + 0.005 Monoglucosyl-1,2 dipalmitoylglycerol + 0.005 Monoglucosyl-1,2 dimyristoylglycerol -> Lipid  (cytosol)

48. NAD kinase (dCTP), EC 2.7.1.23
   NAD + dCTP <-> NADP + H+ + dCDP  (cytosol)

49. para-aminobenzoate synthetase component II
   L-Glutamine + Chorismate -> Pyruvate + L-Glutamate + H+ + ABEE  (cytosol)

50. Cofactor Pool
   0.005 ABEE + 0.005 Mn2+ + 0.005 Ca2+ + 0.005 BIOT + 0.005 PAN + 0.005 Pyridoxol + 0.005 Folate + 0.005 Nicotinamide + 0.005 Riboflavin + 0.005 Thiamin + 0.005 Co2+ + 0.005 Mg + 0.005 Na+ + 0.005 Fe2+ + 0.005 K+ + 0.005 Cl- + 0.005 Acetyl-CoA + 0.0005 CoA + 0.0005 FAD + 0.005 NAD + 0.005 NADH + 0.005 NADP + 0.005 NADPH + 0.005 ATP + 0.005 ADP + 0.5 Phosphate + 0.005 PPi + 0.005 GTP + 0.005 GDP -> Cofactor Pool  (cytosol)

51. myristoyl-UDP-glucosyltransferase (monoglucosyl)
   1,2-Diacyl-sn-glycerol ditetradecanoyl + UDP-glucose <-> UDP + Monoglucosyl-1,2 dimyristoylglycerol  (cytosol)

52. myristoyl-UDP-glucosyltransferase (diglucosyl)
   Monoglucosyl-1,2 dimyristoylglycerol + UDP-glucose <-> Diglucosyl-1,2 dimyristoylglycerol + UDP  (cytosol)

53. CDP-Diacylglycerol pyrophostatase (n-C14:0), EC 3.6.1.26
   CDP-1,2-ditetradecanoylglycerol + H2O <-> CMP + H+ + 1,2-ditetradecanoyl-sn-glycerol 3-phosphate  (cytosol)

54. 1-tetradecanoyl-sn-glycerol 3-phosphate O-acyltransferase (n-C14:0), EC 2.3.1.51
   1-tetradecanoyl-sn-glycerol 3-phosphate + H+ + Myristoyl-ACP <-> 1,2-ditetradecanoyl-sn-glycerol 3-phosphate + ACP  (cytosol)

55. glycerol-3-phosphate acyltransferase (C14:0), EC 2.3.1.15
   Glycerol-3-phosphate + Myristoyl-ACP <-> ACP + 1-tetradecanoyl-sn-glycerol 3-phosphate  (cytosol)

56. diacylglycerol kinase (n-C14:0), EC 2.7.1.107
   ATP + 1,2-Diacyl-sn-glycerol ditetradecanoyl <-> ADP + 1,2-ditetradecanoyl-sn-glycerol 3-phosphate  (cytosol)

57. NAD kinase (dTTP), EC 2.7.1.23
   NAD + TTP <-> NADP + H+ + dTDP  (cytosol)

58. DNA replication
   dATP + 0.5 dCTP + TTP + 0.5 dGTP + 4 ATP + H2O -> DNA replication + 4 ADP + 4 Phosphate + PPi  (cytosol)

59. L-Aspartate:ammonia ligase (ADP-forming), EC 6.3.1.4
   ATP + NH3 + L-Aspartate -> L-Asparagine + ADP + Phosphate + H+  (cytosol)

60. CDP-Diacylglycerol pyrophostatase (n-C16:0), EC 3.6.1.26
   CDP-1,2-dihexadecanoylglycerol + H2O <-> CMP + H+ + 1,2-dihexadecanoyl-sn-glycerol 3-phosphate  (cytosol)

61. Phospholipase A1 (phosphatidate, n-C16:0) (periplasm), EC 3.1.1.32
   1,2-dihexadecanoyl-sn-glycerol 3-phosphate + H2O <-> 2-hexadecanoyl-sn-glycerol 3-phosphate + H+ + Palmitate  (cytosol)

62. Lysophospholipase L2 (2-acylglycerophosphotidate, n-C16:0), EC 3.1.1.5
   H2O + 2-hexadecanoyl-sn-glycerol 3-phosphate <-> 2 H+ + Glycerol-3-phosphate + Palmitate  (cytosol)

63. Phosphatidylglycerol synthase (n-C14:0), EC 2.7.8.5
   CDP-1,2-ditetradecanoylglycerol + Glycerol-3-phosphate <-> Phosphatidylglycerophosphate ditetradecanoyl + CMP  (cytosol)

64. Phosphatidylglycerol synthase (n-C16:0), EC 2.7.8.5
   CDP-1,2-dihexadecanoylglycerol + Glycerol-3-phosphate <-> Phosphatidylglycerophosphate dihexadecanoyl + CMP  (cytosol)

65. Lysophospholipase L1 (2-acylglycerophosphotidate, n-C18:0) (periplasm), EC 3.1.1.5
   H2O + 1-octadecanoyl-sn-glycerol 3-phosphate <-> H+ + Glycerol-3-phosphate + ocdca  (cytosol)

66. Fatty acid oxidation (octadecanoate:ubiquinone)
   ocdca + 8 Ubiquinone-8 + 8 H2O + ATP + 8 NAD + 9 CoA <-> 8 Ubiquinol-8 + 8 NADH + PPi + AMP + 9 Acetyl-CoA + 9 H+  (cytosol)

67. Phospholipase A2 (phosphatidate, n-C18:0) (periplasm), EC 3.1.1.4
   H2O + 1,2-dioctadecanoyl-sn-glycerol 3-phosphate <-> 1-octadecanoyl-sn-glycerol 3-phosphate + 2 H+ + ocdca  (cytosol)

68. diacylglycerol kinase (n-C16:0), EC 2.7.1.107
   ATP + 1,2-Diacyl-sn-glycerol dihexadecanoyl <-> ADP + 1,2-dihexadecanoyl-sn-glycerol 3-phosphate  (cytosol)

69. Hydrogen selenide:NADP+ oxidoreductase, EC 1.8.1.2
   3 H2O + 3 NADPH + Selenide <-> 3 NADP + 10 H+ + Selenite  (cytosol)

70. rxn40643_c, EC 1.14.14.47
   4 O2 + 2 L-Arginine + 4 H+ + 3 Reduced-flavodoxins <-> 4 H2O + 2 Citrulline + 2 NO + 3 Oxidized-flavodoxins  (cytosol)

71. rxn41598_c, EC 1.18.6.2
   40 H2O + 40 ATP + N2 + 12 Reduced-ferredoxins <-> 40 ADP + 40 Phosphate + 2 NH3 + 26 H+ + 3 H2 + 12 Oxidized-ferredoxins  (cytosol)

72. cardiolipin synthase (periplasmic, n-C18:0)
   2 Phosphatidylglycerol dioctadecanoyl <-> cardiolipin tetraoctadecanoyl + Glycerol  (cytosol)

73. cardiolipin hydrolase (periplasm, n-C18:0)
   cardiolipin tetraoctadecanoyl + H2O <-> 1,2-dioctadecanoyl-sn-glycerol 3-phosphate + Phosphatidylglycerol dioctadecanoyl  (cytosol)

Genes: lrs:PX52LOC_03356, gvh:HMPREF9231_0275, bbp:BBPR_0482, gvh:HMPREF9231_1385, alus:STSP2_02529, kst:KSMBR1_2007, gvh:HMPREF9231_1063, dal:Dalk_2742, noa:BKM31_32915, now:GBF35_11770, metg:HT051_02635, vei:Veis_0353, lagg:B0E33_10030, gvg:HMPREF0421_20375, gvh:HMPREF9231_1307, gvh:HMPREF9231_0972, sst:SSUST3_0748, mro:MROS_1678, bmx:BMS_2753, pcay:FRD00_28285, mbu:Mbur_1899, cap:CLDAP_13880, gba:J421_2715, bsed:DN745_08300, gvh:HMPREF9231_0553, pfla:Pflav_073950, aft:BBF96_05200, aur:HMPREF9243_1865, cth:Cthe_0605, lpar:FAM21731_01288, lagl:BEN83_03485, gvh:HMPREF9231_0303, rpe:RPE_1761, pcay:FRD00_13355, abq:ABAZ39_06030, azt:TSH58p_03810, chu:CHU_2535, fma:FMG_0874, gvh:HMPREF9231_1173, gvh:HMPREF9231_0364, con:TQ29_09885, gvg:HMPREF0421_20414, lacy:A4V08_23345, gvg:HMPREF0421_21326, gvh:HMPREF9231_0674, gvh:HMPREF9231_0066, gvh:HMPREF9231_0350, geq:CG018_04705, gvh:HMPREF9231_0802, gvh:HMPREF9231_0993